One subsystem of Stanieria-Cyanosphaera (paromita98/RECONSTRUCTION-OF-GENOME-SCALE-METABOLIC-MODEL), a genome-scale metabolic model of Stanieria cyanosphaera: 3 reactions and 2 genes.

1. 4-hydroxyphenylpyruvate:5-amino-6-(D-ribitylamino)uracil 4-hydroxybenzyltransferase, EC 2.5.1.147, 2.5.1.77, 4.3.1.32
   H2O + 4--1-D-Ribitylamino-5-aminouracil + 2 S-Adenosyl-L-methionine + p-hydroxyphenylpyruvate -> 2 H+ + NH3 + 2 L-Methionine + Oxalate + 2 5'-Deoxyadenosine + 7,8-didemethyl-8-hydroxy-5-deazariboflavin  (cytosol)
   Genes: NC_019748_1_2176913_2177824 or NC_019748_1_3226933_3225803

2. rxn42355_c0, EC 2.5.1.147, 2.5.1.77, 4.3.1.32
   4--1-D-Ribitylamino-5-aminouracil + S-Adenosyl-L-methionine + L-Tyrosine -> 2 H+ + L-Methionine + 5'-Deoxyadenosine + Iminoglycine + 1-({5-amino-5-[(4-hydroxyphenyl)methyl]-2,6-dioxo-1,2,5,6-tetrahydropyrimidin-4-yl}amino)-1-deoxy-D-ribitol  (cytosol)
   Genes: NC_019748_1_2176913_2177824 or NC_019748_1_3226933_3225803

3. rxn43368_c0, EC 2.5.1.147, 2.5.1.77, 4.3.1.32
   S-Adenosyl-L-methionine + 1-({5-amino-5-[(4-hydroxyphenyl)methyl]-2,6-dioxo-1,2,5,6-tetrahydropyrimidin-4-yl}amino)-1-deoxy-D-ribitol -> NH3 + L-Methionine + 5'-Deoxyadenosine + 7,8-didemethyl-8-hydroxy-5-deazariboflavin  (cytosol)
   Genes: NC_019748_1_2176913_2177824 or NC_019748_1_3226933_3225803

Genes: NC_019748_1_2176913_2177824, NC_019748_1_3226933_3225803

Subsystem: PWY-8112